One subsystem of SRR9220300.asm1 (Gibbons-Lab/2021_microbiome_course_data), a genome-scale metabolic model of an organism or community that the file does not name: 3 reactions and 1 gene.
The model file names no subsystems; reactions are grouped by the subsystem or pathway that their identifiers have in BiGG, VMH, KEGG or MetaCyc, so a group may be only a fragment of its pathway.

1. Dihydrofolate reductase (NAD+), EC 1.5.1.3
   7,8-Dihydrofolate + H+ + NADH -> NAD+ + 5,6,7,8-Tetrahydrofolate  (cytosol)
   Genes: k141_22_85
   KEGG R00936; MetaNetX MNXR97402

2. Glycine cleavage complex, EC 2.1.2.10
   S Aminomethyldihydrolipoylprotein CH6NS2X + 5,6,7,8-Tetrahydrofolate -> Dihydrolipolprotein H2S2X + 5,10-Methylenetetrahydrofolate + Ammonium  (cytosol)
   KEGG R04125; MetaNetX MNXR100068

3. MRF
   Reduced ferredoxin + 3 H+ + 5,10-Methylenetetrahydrofolate -> 5-Methyltetrahydrofolate + Oxidized ferredoxin  (cytosol)

Subsystem: One carbon pool by folate